unknown_taxon_SEED_model (freiburgermsu/CommScores): Transport (part 3 of 3)
Organism: an organism or community that the file does not name
233 reactions and 622 genes.
The model file names no subsystems; reactions are grouped by the subsystem or pathway that their identifiers have in BiGG, VMH, KEGG or MetaCyc, so a group may be only a fragment of its pathway.

- H2O [cytosol] + ATP [cytosol] + Calomide [extracellular] -> ADP [cytosol] + Phosphate [cytosol] + H+ [cytosol] + Calomide [cytosol]. Adenosylcobalamin transport via ABC system (periplasm) (EC 3.6.3.33), encoded by Ecoli_S20_assembly.RAST.CDS.211 and Ecoli_S20_assembly.RAST.CDS.2034 and Ecoli_S20_assembly.RAST.CDS.213.
- H2O [cytosol] + ATP [cytosol] + Ala-Ala [extracellular] -> ADP [cytosol] + Phosphate [cytosol] + H+ [cytosol] + Ala-Ala [cytosol]. D-alanyl-D-alanine (DalaDala) transport via ABC system (periplasm) (EC 3.6.3.23), encoded by Ecoli_S20_assembly.RAST.CDS.3203 and Ecoli_S20_assembly.RAST.CDS.3204 and Ecoli_S20_assembly.RAST.CDS.3201 and Ecoli_S20_assembly.RAST.CDS.3202 and Ecoli_S20_assembly.RAST.CDS.3206.
- Phosphoenolpyruvate [cytosol] + Sorbitol [extracellular] -> Pyruvate [cytosol] + D-mannitol-1-phosphate [cytosol]. D-sorbitol transport via PEP:Pyr PTS (periplasm), encoded by Ecoli_S20_assembly.RAST.CDS.1388 and (Ecoli_S20_assembly.RAST.CDS.1388 or Ecoli_S20_assembly.RAST.CDS.1388_mRNA) and (Ecoli_S20_assembly.RAST.CDS.1390 or Ecoli_S20_assembly.RAST.CDS.1390_mRNA) and Ecoli_S20_assembly.RAST.CDS.1389 and Ecoli_S20_assembly.RAST.CDS.1390 and Ecoli_S20_assembly.RAST.CDS.1389.
- Phosphoenolpyruvate [cytosol] + N-Acetylmuramate [extracellular] -> Pyruvate [cytosol] + MurNAc 6-phosphate [cytosol]. N-acetylmuramate transport via PEP:Pyr PTS (periplasm), encoded by Ecoli_S20_assembly.RAST.CDS.1732 and Ecoli_S20_assembly.RAST.CDS.1732.
- Phosphoenolpyruvate [cytosol] + alpha-Mannosylglycerate [extracellular] -> Pyruvate [cytosol] + 2(alpha-D-Mannosyl-6-phosphate)-D-glycerate [cytosol]. 2-O-alpha-mannosyl-D-glycerate transport via PEP:Pyr PTS (periplasm), encoded by Ecoli_S20_assembly.RAST.CDS.3892 and Ecoli_S20_assembly.RAST.CDS.3892 and Ecoli_S20_assembly.RAST.CDS.3892.
- H+ [extracellular] + Choline [extracellular] <-> H+ [cytosol] + Choline [cytosol]. choline transport via proton symport (periplasm), encoded by (Ecoli_S20_assembly.RAST.CDS.3692 or Ecoli_S20_assembly.RAST.CDS.3692_mRNA) or (Ecoli_S20_assembly.RAST.CDS.117 or Ecoli_S20_assembly.RAST.CDS.117_mRNA).
- H+ [extracellular] + 4-Hydroxybenzoate [cytosol] <-> H+ [cytosol] + 4-Hydroxybenzoate [extracellular]. Transport of 4 hydroxybenzoate, encoded by (Ecoli_S20_assembly.RAST.CDS.3796 or Ecoli_S20_assembly.RAST.CDS.3796_mRNA) and (Ecoli_S20_assembly.RAST.CDS.3795 or Ecoli_S20_assembly.RAST.CDS.3795_mRNA).
- Fe2+ [cytosol] <-> Fe2+ [extracellular]. iron (II) transport via diffusion (extracellular to periplasm), encoded by (Ecoli_S20_assembly.RAST.CDS.3089 or Ecoli_S20_assembly.RAST.CDS.3089_mRNA) or (Ecoli_S20_assembly.RAST.CDS.357 or Ecoli_S20_assembly.RAST.CDS.357_mRNA or Ecoli_S20_assembly.RAST.CDS.358 or Ecoli_S20_assembly.RAST.CDS.358_mRNA).
- NADH [cytosol] + NADP [cytosol] + 2 H+ [extracellular] -> NAD [cytosol] + NADPH [cytosol] + 2 H+ [cytosol]. NAD(P) transhydrogenase (periplasm) (EC 1.6.1.1), encoded by (Ecoli_S20_assembly.RAST.CDS.325 or Ecoli_S20_assembly.RAST.CDS.325_mRNA) and (Ecoli_S20_assembly.RAST.CDS.2826 or Ecoli_S20_assembly.RAST.CDS.2826_mRNA) and Ecoli_S20_assembly.RAST.CDS.324 and Ecoli_S20_assembly.RAST.CDS.324.
- H2O [cytosol] + D-Glucose [cytosol] + Ubiquinone-8 [extracellular] -> H+ [cytosol] + GLCN [cytosol] + Ubiquinol-8 [extracellular]. Glucose dehydrogenase (ubiquinone-8 as acceptor) (periplasm), encoded by (Ecoli_S20_assembly.RAST.CDS.545 or Ecoli_S20_assembly.RAST.CDS.545_mRNA) or (Ecoli_S20_assembly.RAST.CDS.1998 or Ecoli_S20_assembly.RAST.CDS.1998_mRNA).
- H+ [extracellular] + Deoxyuridine [extracellular] <-> H+ [cytosol] + Deoxyuridine [cytosol]. deoxyuridine transport in via proton symport (periplasm), encoded by Ecoli_S20_assembly.RAST.CDS.2587 or Ecoli_S20_assembly.RAST.CDS.2587_mRNA.
- H2O [cytosol] + ATP [cytosol] + K+ [extracellular] -> ADP [cytosol] + Phosphate [cytosol] + H+ [cytosol] + K+ [cytosol]. K plus importing ATPase (EC 3.6.3.10, 3.6.3.12, 7.2.2.d), encoded by Ecoli_S20_assembly.RAST.CDS.3990 and Ecoli_S20_assembly.RAST.CDS.3991 and Ecoli_S20_assembly.RAST.CDS.3992.
- H2O [cytosol] + ATP [cytosol] + Cbl [extracellular] -> ADP [cytosol] + Phosphate [cytosol] + H+ [cytosol] + Cbl [cytosol]. Cob(1)alamin transport via ABC system (periplasm) (EC 3.6.3.33), encoded by Ecoli_S20_assembly.RAST.CDS.211 and Ecoli_S20_assembly.RAST.CDS.2034 and (Ecoli_S20_assembly.RAST.CDS.2821 or Ecoli_S20_assembly.RAST.CDS.2821_mRNA) and Ecoli_S20_assembly.RAST.CDS.213.
- H+ [extracellular] + Deoxyinosine [extracellular] <-> H+ [cytosol] + Deoxyinosine [cytosol]. deoxyinosine transport in via proton symport (periplasm), encoded by Ecoli_S20_assembly.RAST.CDS.2587 or Ecoli_S20_assembly.RAST.CDS.2587_mRNA.
- H+ [extracellular] + Deoxyguanosine [extracellular] <-> H+ [cytosol] + Deoxyguanosine [cytosol]. deoxyguanosine transport in via proton symport (periplasm), encoded by Ecoli_S20_assembly.RAST.CDS.2587 or Ecoli_S20_assembly.RAST.CDS.2587_mRNA.
- H2O [cytosol] + ATP [cytosol] + Maltohexaose [extracellular] -> ADP [cytosol] + Phosphate [cytosol] + H+ [cytosol] + Maltohexaose [cytosol]. maltohexaose transport via ABC system (periplasm), encoded by (Ecoli_S20_assembly.RAST.CDS.1196 or Ecoli_S20_assembly.RAST.CDS.1196_mRNA) and (Ecoli_S20_assembly.RAST.CDS.1197 or Ecoli_S20_assembly.RAST.CDS.1197_mRNA).
- 2 H+ [cytosol] + H2 [cytosol] + Ubiquinone-8 [cytosol] -> 2 H+ [extracellular] + Ubiquinol-8 [cytosol]. hydrogenase (ubiquinone-8: 2 protons) (periplasm) (EC 1.18.99.1), encoded by (Ecoli_S20_assembly.RAST.CDS.3864 or Ecoli_S20_assembly.RAST.CDS.3864_mRNA) and (Ecoli_S20_assembly.RAST.CDS.406 or Ecoli_S20_assembly.RAST.CDS.406_mRNA) and (Ecoli_S20_assembly.RAST.CDS.1371 or Ecoli_S20_assembly.RAST.CDS.1371_mRNA) and (Ecoli_S20_assembly.RAST.CDS.1370 or Ecoli_S20_assembly.RAST.CDS.1370_mRNA) and (Ecoli_S20_assembly.RAST.CDS.3889 or Ecoli_S20_assembly.RAST.CDS.3889_mRNA or Ecoli_S20_assembly.RAST.CDS.400 or Ecoli_S20_assembly.RAST.CDS.400_mRNA) and (Ecoli_S20_assembly.RAST.CDS.3867 or Ecoli_S20_assembly.RAST.CDS.3867_mRNA) and (Ecoli_S20_assembly.RAST.CDS.1369 or Ecoli_S20_assembly.RAST.CDS.1369_mRNA) and (Ecoli_S20_assembly.RAST.CDS.1368 or Ecoli_S20_assembly.RAST.CDS.1368_mRNA) and (Ecoli_S20_assembly.RAST.CDS.405 or Ecoli_S20_assembly.RAST.CDS.405_mRNA) and (Ecoli_S20_assembly.RAST.CDS.1372 or Ecoli_S20_assembly.RAST.CDS.1372_mRNA) and (Ecoli_S20_assembly.RAST.CDS.1367 or Ecoli_S20_assembly.RAST.CDS.1367_mRNA).
- H+ [extracellular] + (CH3)3NO [extracellular] + Menaquinol 8 [cytosol] -> H2O [extracellular] + (CH3)3N [extracellular] + Menaquinone 8 [cytosol]. Trimethylamine N-oxide reductase (menaquinol 8) (periplasm), encoded by (Ecoli_S20_assembly.RAST.CDS.40 or Ecoli_S20_assembly.RAST.CDS.40_mRNA) or (Ecoli_S20_assembly.RAST.CDS.380 or Ecoli_S20_assembly.RAST.CDS.380_mRNA).
- DMSO [extracellular] + Menaquinol 8 [cytosol] -> H2O [extracellular] + Methyl sulfide [extracellular] + Menaquinone 8 [cytosol]. Dimethyl sulfoxide reductase (Menaquinol 8) (periplasm), encoded by Ecoli_S20_assembly.RAST.CDS.487 and (Ecoli_S20_assembly.RAST.CDS.338 or Ecoli_S20_assembly.RAST.CDS.486) and Ecoli_S20_assembly.RAST.CDS.485.
- Methyl sulfide [cytosol] <-> Methyl sulfide [extracellular]. Dimethyl sulfide transport via diffusion (extracellular to periplasm), encoded by unknown gene.
- H+ [extracellular] + Cyanate [extracellular] <-> H+ [cytosol] + Cyanate [cytosol]. Cyanate transport via proton symport (periplasm), encoded by Ecoli_S20_assembly.RAST.CDS.3665 or Ecoli_S20_assembly.RAST.CDS.3665_mRNA.
- H+ [extracellular] + Shikimate [extracellular] <-> H+ [cytosol] + Shikimate [cytosol]. shikimate transport in via proton symport (periplasm), encoded by Ecoli_S20_assembly.RAST.CDS.3578 or Ecoli_S20_assembly.RAST.CDS.3578_mRNA.
- H+ [extracellular] + psicoselysine [extracellular] <-> H+ [cytosol] + psicoselysine [cytosol]. psicoselysine transport via proton symport (periplasm), encoded by Ecoli_S20_assembly.RAST.CDS.3129 or Ecoli_S20_assembly.RAST.CDS.3129_mRNA.
- H+ [extracellular] + fructoselysine [extracellular] <-> H+ [cytosol] + fructoselysine [cytosol]. Fructoselysine transport via proton symport (periplasm), encoded by Ecoli_S20_assembly.RAST.CDS.3129 or Ecoli_S20_assembly.RAST.CDS.3129_mRNA.
- H+ [extracellular] + Carnitine [extracellular] <-> H+ [cytosol] + Carnitine [cytosol]. L-carnitine outward transport (H+ antiport), encoded by Ecoli_S20_assembly.RAST.CDS.117 or Ecoli_S20_assembly.RAST.CDS.117_mRNA.
- H+ [cytosol] + 2 Cl- [extracellular] <-> H+ [extracellular] + 2 Cl- [cytosol]. Chlorideproton antiport, encoded by Ecoli_S20_assembly.RAST.CDS.2031 or Ecoli_S20_assembly.RAST.CDS.2031_mRNA.
- Nicotinamide ribonucleotide [extracellular] <-> Nicotinamide ribonucleotide [cytosol]. NMN permease (periplasm), encoded by Ecoli_S20_assembly.RAST.CDS.632 or Ecoli_S20_assembly.RAST.CDS.632_mRNA.
- PAN [extracellular] + Na+ [extracellular] <-> PAN [cytosol] + Na+ [cytosol]. Pantothenate sodium symporter (periplasm), encoded by Ecoli_S20_assembly.RAST.CDS.3778 or Ecoli_S20_assembly.RAST.CDS.3778_mRNA.
- Co2+ [cytosol] <-> Co2+ [extracellular]. cobalt (Co+2) transport via diffusion (extracellular to periplasm), encoded by Ecoli_S20_assembly.RAST.CDS.3384 or Ecoli_S20_assembly.RAST.CDS.3384_mRNA.
- H+ [extracellular] + LACT [extracellular] <-> H+ [cytosol] + LACT [cytosol]. Lactose transport via proton symport (periplasm), encoded by Ecoli_S20_assembly.RAST.CDS.3663 or Ecoli_S20_assembly.RAST.CDS.3663_mRNA.
- H+ [extracellular] + L-Idonate [extracellular] <-> H+ [cytosol] + L-Idonate [cytosol]. L-idonate transport via proton symport, reversible (periplasm) (EC 3.6.3.-), encoded by Ecoli_S20_assembly.RAST.CDS.959 or Ecoli_S20_assembly.RAST.CDS.959_mRNA.
- Cl- [extracellular] -> Cl- [cytosol]. chloride (Cl-1) transport via diffusion (extracellular to periplasm), encoded by Ecoli_S20_assembly.RAST.CDS.1499 or Ecoli_S20_assembly.RAST.CDS.1499_mRNA.
- H+ [extracellular] + D-Galactonate [extracellular] <-> H+ [cytosol] + D-Galactonate [cytosol]. D-galactonate transport via proton symport (periplasm), encoded by Ecoli_S20_assembly.RAST.CDS.2355 or Ecoli_S20_assembly.RAST.CDS.2355_mRNA.
- H+ [extracellular] + Phenylpropanoate [extracellular] <-> H+ [cytosol] + Phenylpropanoate [cytosol]. 3-phenylpropionate transport via proton symport, reversible (periplasm), encoded by Ecoli_S20_assembly.RAST.CDS.1844 or Ecoli_S20_assembly.RAST.CDS.1844_mRNA.
- H2O [cytosol] + ATP [cytosol] + Hg2+ [cytosol] -> ADP [cytosol] + Phosphate [cytosol] + H+ [cytosol] + Hg2+ [extracellular]. Mercury (Hg+2) ABC transporter (periplasm), encoded by Ecoli_S20_assembly.RAST.CDS.2806 or Ecoli_S20_assembly.RAST.CDS.4177.
- H+ [extracellular] + Enterobactin [cytosol] <-> H+ [cytosol] + Enterobactin [extracellular]. enterochelin transport (secretion), encoded by Ecoli_S20_assembly.RAST.CDS.3502 or Ecoli_S20_assembly.RAST.CDS.3502_mRNA.
- H+ [extracellular] + Pseudouridine [extracellular] <-> H+ [cytosol] + Pseudouridine [cytosol]. pseudouridine:proton symport, encoded by Ecoli_S20_assembly.RAST.CDS.3024 or Ecoli_S20_assembly.RAST.CDS.3024_mRNA.
- Propionate [extracellular] + Na+ [extracellular] <-> Propionate [cytosol] + Na+ [cytosol]. Na+/Propionate symporter (periplasm), encoded by Ecoli_S20_assembly.RAST.CDS.359.
- H+ [extracellular] + L-Homoserine [cytosol] -> H+ [cytosol] + L-Homoserine [extracellular]. L-homoserineserine efflux via proton symport, encoded by Ecoli_S20_assembly.RAST.CDS.569 or Ecoli_S20_assembly.RAST.CDS.569_mRNA.
- H+ [extracellular] + Tetrathionate [extracellular] <-> H+ [cytosol] + Tetrathionate [cytosol]. Tetrathionate transport in via proton symport, encoded by unknown gene.
- Methane [extracellular] <-> Methane [cytosol]. Methane Transport, encoded by unknown gene.
- H2O [cytosol] + ATP [cytosol] + fe3 [extracellular] -> ADP [cytosol] + Phosphate [cytosol] + H+ [cytosol] + fe3 [cytosol]. ATP phosphohydrolase ferric ion transporting (EC 3.6.3.30, 7.2.2.e), encoded by unknown gene.
- O2 [extracellular] -> O2 [cytosol]. O2 transport via diffusion, encoded by unknown gene.
- Methanol [extracellular] <-> Methanol [cytosol]. Methanol diffusion, encoded by unknown gene.
- CO2 [extracellular] <-> CO2 [cytosol]. CO2 transporter via diffusion, encoded by unknown gene.
- Ethanol [cytosol] <-> Ethanol [extracellular]. ethanol transport via diffusion (extracellular to periplasm), encoded by unknown gene.
- Acetaldehyde [cytosol] <-> Acetaldehyde [extracellular]. acetaldehyde transport via diffusion (extracellular to periplasm), encoded by unknown gene.
- NO [cytosol] <-> NO [extracellular]. nitric oxide transport via diffusion (extracellular to periplasm), encoded by unknown gene.
- H2 [cytosol] <-> H2 [extracellular]. hydrogen transport via diffusion (extracellular to periplasm), encoded by unknown gene.
- Nitrous oxide [cytosol] <-> Nitrous oxide [extracellular]. nitrious oxide transport via diffusion (extracellular to periplasm), encoded by unknown gene.
- H+ [extracellular] + D-Lactate [extracellular] <-> H+ [cytosol] + D-Lactate [cytosol]. D-lactate transport via proton symport (periplasm), encoded by unknown gene.
- (R)-1,2-Propanediol [cytosol] <-> (R)-1,2-Propanediol [extracellular]. (R)-Propane-1,2-diol transport via diffusion (extracellular to periplasm), encoded by unknown gene.
- H2S [cytosol] <-> H2S [extracellular]. h2s transport (periplasm), encoded by unknown gene.
- Sulfite [cytosol] <-> Sulfite [extracellular]. sulfite transport via diffusion (extracellular to periplasm), encoded by unknown gene.
- H+ [cytosol] + 5-Methylthio-D-ribose [cytosol] -> H+ [extracellular] + 5-Methylthio-D-ribose [extracellular]. 5-Methylthio-D-ribose transport in/out via proton symport, encoded by unknown gene.
- Succinate [extracellular] + H+ [extracellular] <-> Succinate [cytosol] + H+ [cytosol]. Transport of succinate extracellular (EC 2.A.56.-.-), encoded by (Ecoli_S20_assembly.RAST.CDS.1097 or Ecoli_S20_assembly.RAST.CDS.1097_mRNA) or (Ecoli_S20_assembly.RAST.CDS.3471 or Ecoli_S20_assembly.RAST.CDS.3471_mRNA) or (Ecoli_S20_assembly.RAST.CDS.1082 or Ecoli_S20_assembly.RAST.CDS.1082_mRNA) or (Ecoli_S20_assembly.RAST.CDS.2565 or Ecoli_S20_assembly.RAST.CDS.2565_mRNA) or (Ecoli_S20_assembly.RAST.CDS.3187 or Ecoli_S20_assembly.RAST.CDS.3187_mRNA).
- Succinate [cytosol] + Citrate [extracellular] <-> Succinate [extracellular] + Citrate [cytosol]. Citrate transport via succinate antiport (periplasm), encoded by Ecoli_S20_assembly.RAST.CDS.3480 or Ecoli_S20_assembly.RAST.CDS.3480_mRNA.
- Succinate [extracellular] + 3 H+ [extracellular] -> Succinate [cytosol] + 3 H+ [cytosol]. Succintate transport via proton symport (3 H), encoded by (Ecoli_S20_assembly.RAST.CDS.1082 or Ecoli_S20_assembly.RAST.CDS.1082_mRNA) and (Ecoli_S20_assembly.RAST.CDS.1097 or Ecoli_S20_assembly.RAST.CDS.1097_mRNA).
- H+ [extracellular] + L-Threonine [extracellular] <-> H+ [cytosol] + L-Threonine [cytosol]. THRt2, encoded by Ecoli_S20_assembly.RAST.CDS.2180 or Ecoli_S20_assembly.RAST.CDS.2180_mRNA.
- H+ [extracellular] + L-Threonine [cytosol] -> H+ [cytosol] + L-Threonine [extracellular]. L-threonine efflux transport via proton antiport (periplasm), encoded by Ecoli_S20_assembly.RAST.CDS.569 or Ecoli_S20_assembly.RAST.CDS.569_mRNA.
- L-Proline [extracellular] + Na+ [extracellular] <-> L-Proline [cytosol] + Na+ [cytosol]. Na plus Proline L symporter, encoded by Ecoli_S20_assembly.RAST.CDS.359.
- H+ [extracellular] + L-Proline [extracellular] <-> H+ [cytosol] + L-Proline [cytosol]. L-proline transport in via proton symport, encoded by (Ecoli_S20_assembly.RAST.CDS.1110 or Ecoli_S20_assembly.RAST.CDS.1110_mRNA) or (Ecoli_S20_assembly.RAST.CDS.2723 or Ecoli_S20_assembly.RAST.CDS.2723_mRNA).
- L-Proline [cytosol] -> L-Proline [extracellular]. L-proline transport via diffusion (extracellular to periplasm), encoded by Ecoli_S20_assembly.RAST.CDS.1110 or Ecoli_S20_assembly.RAST.CDS.1110_mRNA.
- H2O [cytosol] + ATP [cytosol] + L-Proline [extracellular] -> ADP [cytosol] + Phosphate [cytosol] + H+ [cytosol] + L-Proline [cytosol]. nonpolar amino acid transporting ATPase (EC 3.6.3.22), encoded by Ecoli_S20_assembly.RAST.CDS.1412 and Ecoli_S20_assembly.RAST.CDS.1411 and Ecoli_S20_assembly.RAST.CDS.1413.
- Cu2+ [cytosol] + H+ [extracellular] -> Cu2+ [extracellular] + H+ [cytosol]. copper transport out via proton antiport, encoded by (Ecoli_S20_assembly.RAST.CDS.4257 or Ecoli_S20_assembly.RAST.CDS.4257_mRNA) and (Ecoli_S20_assembly.RAST.CDS.4258 or Ecoli_S20_assembly.RAST.CDS.4258_mRNA) and (Ecoli_S20_assembly.RAST.CDS.4259 or Ecoli_S20_assembly.RAST.CDS.4259_mRNA) and (Ecoli_S20_assembly.RAST.CDS.4256 or Ecoli_S20_assembly.RAST.CDS.4256_mRNA).
- H2O [cytosol] + ATP [cytosol] + Cu2+ [extracellular] -> ADP [cytosol] + Phosphate [cytosol] + Cu2+ [cytosol] + H+ [cytosol]. Copper transport via ABC system, encoded by Ecoli_S20_assembly.RAST.CDS.2806 or Ecoli_S20_assembly.RAST.CDS.4177.
- H2O [cytosol] + ATP [cytosol] + Cu2+ [cytosol] -> ADP [cytosol] + Phosphate [cytosol] + Cu2+ [extracellular] + H+ [cytosol]. Copper transporting ATPase (EC 3.6.3.-, 3.6.3.4, 3.A.3.-.-), encoded by Ecoli_S20_assembly.RAST.CDS.2806 or Ecoli_S20_assembly.RAST.CDS.4177.
- H2O [cytosol] + ATP [cytosol] + L-Leucine [extracellular] -> ADP [cytosol] + Phosphate [cytosol] + H+ [cytosol] + L-Leucine [cytosol]. nonpolar amino acid transporting ATPase (EC 3.6.3.22), encoded by (Ecoli_S20_assembly.RAST.CDS.4186 or Ecoli_S20_assembly.RAST.CDS.4186_mRNA) and (Ecoli_S20_assembly.RAST.CDS.4192 or Ecoli_S20_assembly.RAST.CDS.4192_mRNA) and (Ecoli_S20_assembly.RAST.CDS.4193 or Ecoli_S20_assembly.RAST.CDS.4193_mRNA) and (Ecoli_S20_assembly.RAST.CDS.4190 or Ecoli_S20_assembly.RAST.CDS.4190_mRNA) and (Ecoli_S20_assembly.RAST.CDS.4191 or Ecoli_S20_assembly.RAST.CDS.4191_mRNA) and (Ecoli_S20_assembly.RAST.CDS.4189 or Ecoli_S20_assembly.RAST.CDS.4189_mRNA).
- H+ [extracellular] + L-Leucine [cytosol] <-> H+ [cytosol] + L-Leucine [extracellular]. L-leucine transport in via proton antiport (vacuolar), encoded by Ecoli_S20_assembly.RAST.CDS.1079 or Ecoli_S20_assembly.RAST.CDS.1079_mRNA.
- H2O [cytosol] + ATP [cytosol] + L-Methionine [extracellular] -> ADP [cytosol] + Phosphate [cytosol] + L-Methionine [cytosol] + H+ [cytosol]. nonpolar amino acid transporting ATPase (EC 3.6.3.22), encoded by Ecoli_S20_assembly.RAST.CDS.2077 and (Ecoli_S20_assembly.RAST.CDS.2076 or Ecoli_S20_assembly.RAST.CDS.2076_mRNA) and (Ecoli_S20_assembly.RAST.CDS.2075 or Ecoli_S20_assembly.RAST.CDS.2075_mRNA).
- L-Methionine [cytosol] + H+ [extracellular] <-> L-Methionine [extracellular] + H+ [cytosol]. L-methionine transport out via proton antiport, encoded by Ecoli_S20_assembly.RAST.CDS.1079 or Ecoli_S20_assembly.RAST.CDS.1079_mRNA.
- H2O [cytosol] + ATP [cytosol] + Spermidine [extracellular] -> ADP [cytosol] + Phosphate [cytosol] + H+ [cytosol] + Spermidine [cytosol]. spermidine transport via ABC system (EC 3.6.3.31), encoded by (Ecoli_S20_assembly.RAST.CDS.731 or Ecoli_S20_assembly.RAST.CDS.731_mRNA) and (Ecoli_S20_assembly.RAST.CDS.734 or Ecoli_S20_assembly.RAST.CDS.734_mRNA) and (Ecoli_S20_assembly.RAST.CDS.524 or Ecoli_S20_assembly.RAST.CDS.524_mRNA) and (Ecoli_S20_assembly.RAST.CDS.525 or Ecoli_S20_assembly.RAST.CDS.525_mRNA) and (Ecoli_S20_assembly.RAST.CDS.526 or Ecoli_S20_assembly.RAST.CDS.526_mRNA) and (Ecoli_S20_assembly.RAST.CDS.732 or Ecoli_S20_assembly.RAST.CDS.732_mRNA) and (Ecoli_S20_assembly.RAST.CDS.733 or Ecoli_S20_assembly.RAST.CDS.733_mRNA).
- H+ [extracellular] + Spermidine [cytosol] -> H+ [cytosol] + Spermidine [extracellular]. spermidine transport in via proton antiport, encoded by (Ecoli_S20_assembly.RAST.CDS.328 or Ecoli_S20_assembly.RAST.CDS.328_mRNA) or (Ecoli_S20_assembly.RAST.CDS.327 or Ecoli_S20_assembly.RAST.CDS.327_mRNA).
- H2O [cytosol] + ATP [cytosol] + L-Lysine [extracellular] -> ADP [cytosol] + Phosphate [cytosol] + L-Lysine [cytosol] + H+ [cytosol]. ATP phosphohydrolase polar amino acid importing (EC 3.6.3.21), encoded by (Ecoli_S20_assembly.RAST.CDS.1581 or Ecoli_S20_assembly.RAST.CDS.1581_mRNA) or ((Ecoli_S20_assembly.RAST.CDS.1582 or Ecoli_S20_assembly.RAST.CDS.1582_mRNA) and (Ecoli_S20_assembly.RAST.CDS.1585 or Ecoli_S20_assembly.RAST.CDS.1585_mRNA) and (Ecoli_S20_assembly.RAST.CDS.1584 or Ecoli_S20_assembly.RAST.CDS.1584_mRNA) and (Ecoli_S20_assembly.RAST.CDS.1583 or Ecoli_S20_assembly.RAST.CDS.1583_mRNA)).
- L-Lysine [cytosol] + H+ [extracellular] -> L-Lysine [extracellular] + H+ [cytosol]. L lysine transport out via proton antiport reversible, encoded by Ecoli_S20_assembly.RAST.CDS.507 or Ecoli_S20_assembly.RAST.CDS.507_mRNA.
- L-Lysine [extracellular] + H+ [extracellular] + Cadaverine [cytosol] <-> L-Lysine [cytosol] + H+ [cytosol] + Cadaverine [extracellular]. Lysine/Cadaverine antiporter (periplasm), encoded by Ecoli_S20_assembly.RAST.CDS.1087 or Ecoli_S20_assembly.RAST.CDS.1087_mRNA.
- L-Lysine [extracellular] + H+ [extracellular] <-> L-Lysine [cytosol] + H+ [cytosol]. L-lysine transport in via proton symport (periplasm), encoded by Ecoli_S20_assembly.RAST.CDS.3015 or Ecoli_S20_assembly.RAST.CDS.3015_mRNA.
- H2O [cytosol] + ATP [cytosol] + H2S2O3 [extracellular] -> ADP [cytosol] + Phosphate [cytosol] + H+ [cytosol] + H2S2O3 [cytosol]. thiosulfate transport via ABC system (EC 3.6.3.25, 7.3.2.d), encoded by (Ecoli_S20_assembly.RAST.CDS.1725 or Ecoli_S20_assembly.RAST.CDS.1725_mRNA) and (Ecoli_S20_assembly.RAST.CDS.1728 or Ecoli_S20_assembly.RAST.CDS.1728_mRNA).
- H2S2O3 [cytosol] <-> H2S2O3 [extracellular]. thiosulfate transport via diffusion (extracellular to periplasm), encoded by unknown gene.
- H2O [cytosol] + ATP [cytosol] + L-Isoleucine [extracellular] -> ADP [cytosol] + Phosphate [cytosol] + H+ [cytosol] + L-Isoleucine [cytosol]. nonpolar amino acid transporting ATPase (EC 3.6.3.22), encoded by (Ecoli_S20_assembly.RAST.CDS.4186 or Ecoli_S20_assembly.RAST.CDS.4186_mRNA) and (Ecoli_S20_assembly.RAST.CDS.4192 or Ecoli_S20_assembly.RAST.CDS.4192_mRNA) and (Ecoli_S20_assembly.RAST.CDS.4193 or Ecoli_S20_assembly.RAST.CDS.4193_mRNA) and (Ecoli_S20_assembly.RAST.CDS.4191 or Ecoli_S20_assembly.RAST.CDS.4191_mRNA) and (Ecoli_S20_assembly.RAST.CDS.4190 or Ecoli_S20_assembly.RAST.CDS.4190_mRNA).
- H+ [extracellular] + L-Isoleucine [cytosol] <-> H+ [cytosol] + L-Isoleucine [extracellular]. L-isoleucine transport in via proton antiport (vacuolar), encoded by Ecoli_S20_assembly.RAST.CDS.1079 or Ecoli_S20_assembly.RAST.CDS.1079_mRNA.
- H2O [cytosol] + ATP [cytosol] + L-Valine [extracellular] -> ADP [cytosol] + Phosphate [cytosol] + H+ [cytosol] + L-Valine [cytosol]. nonpolar amino acid transporting ATPase (EC 3.6.3.22), encoded by (Ecoli_S20_assembly.RAST.CDS.4186 or Ecoli_S20_assembly.RAST.CDS.4186_mRNA) and (Ecoli_S20_assembly.RAST.CDS.4192 or Ecoli_S20_assembly.RAST.CDS.4192_mRNA) and (Ecoli_S20_assembly.RAST.CDS.4193 or Ecoli_S20_assembly.RAST.CDS.4193_mRNA) and (Ecoli_S20_assembly.RAST.CDS.4191 or Ecoli_S20_assembly.RAST.CDS.4191_mRNA) and (Ecoli_S20_assembly.RAST.CDS.4190 or Ecoli_S20_assembly.RAST.CDS.4190_mRNA).
- H+ [extracellular] + L-Valine [cytosol] <-> H+ [cytosol] + L-Valine [extracellular]. L-valine:proton antiport, encoded by Ecoli_S20_assembly.RAST.CDS.1079 or Ecoli_S20_assembly.RAST.CDS.1079_mRNA.
- 0.5 O2 [cytosol] + 4 H+ [cytosol] + cytochrome-bo-red [cytosol] -> H2O [cytosol] + 2 H+ [extracellular] + cytochrome-bo-ox [cytosol]. cytochrome-bd oxidase (2 protons translocated), encoded by (Ecoli_S20_assembly.RAST.CDS.2751 or Ecoli_S20_assembly.RAST.CDS.2751_mRNA) and (Ecoli_S20_assembly.RAST.CDS.2752 or Ecoli_S20_assembly.RAST.CDS.2752_mRNA) and (Ecoli_S20_assembly.RAST.CDS.2753 or Ecoli_S20_assembly.RAST.CDS.2753_mRNA) and (Ecoli_S20_assembly.RAST.CDS.2750 or Ecoli_S20_assembly.RAST.CDS.2750_mRNA).
- Ubiquinol-8 [cytosol] + cytochrome-bo-ox [cytosol] -> 2 H+ [extracellular] + Ubiquinone-8 [cytosol] + cytochrome-bo-red [cytosol]. cytochrome-bo reductase (ubiquinol: 2 protons), encoded by (Ecoli_S20_assembly.RAST.CDS.2751 or Ecoli_S20_assembly.RAST.CDS.2751_mRNA) and (Ecoli_S20_assembly.RAST.CDS.2752 or Ecoli_S20_assembly.RAST.CDS.2752_mRNA) and (Ecoli_S20_assembly.RAST.CDS.2753 or Ecoli_S20_assembly.RAST.CDS.2753_mRNA) and (Ecoli_S20_assembly.RAST.CDS.2750 or Ecoli_S20_assembly.RAST.CDS.2750_mRNA).
- 0.5 O2 [cytosol] + 4 H+ [cytosol] + cytochrome-bd-red [cytosol] -> H2O [cytosol] + 2 H+ [extracellular] + cytochrome-bd-ox [cytosol]. cytochrome-bd oxidase (2 protons translocated), encoded by (Ecoli_S20_assembly.RAST.CDS.3888 or Ecoli_S20_assembly.RAST.CDS.3888_mRNA or Ecoli_S20_assembly.RAST.CDS.399 or Ecoli_S20_assembly.RAST.CDS.399_mRNA) and (Ecoli_S20_assembly.RAST.CDS.3889 or Ecoli_S20_assembly.RAST.CDS.3889_mRNA or Ecoli_S20_assembly.RAST.CDS.400 or Ecoli_S20_assembly.RAST.CDS.400_mRNA).
- Ubiquinol-8 [cytosol] + cytochrome-bd-ox [cytosol] -> 2 H+ [extracellular] + Ubiquinone-8 [cytosol] + cytochrome-bd-red [cytosol]. cytochrome-bd reductase (ubiquinol: 2 protons), encoded by (Ecoli_S20_assembly.RAST.CDS.3888 or Ecoli_S20_assembly.RAST.CDS.3888_mRNA or Ecoli_S20_assembly.RAST.CDS.399 or Ecoli_S20_assembly.RAST.CDS.399_mRNA) and (Ecoli_S20_assembly.RAST.CDS.3889 or Ecoli_S20_assembly.RAST.CDS.3889_mRNA or Ecoli_S20_assembly.RAST.CDS.400 or Ecoli_S20_assembly.RAST.CDS.400_mRNA).
- Menaquinol 8 [cytosol] + cytochrome-bd-ox [cytosol] -> 2 H+ [extracellular] + Menaquinone 8 [cytosol] + cytochrome-bd-red [cytosol]. cytochrome-bd reductase (menaquinol: 2 protons), encoded by (Ecoli_S20_assembly.RAST.CDS.3888 or Ecoli_S20_assembly.RAST.CDS.3888_mRNA or Ecoli_S20_assembly.RAST.CDS.399 or Ecoli_S20_assembly.RAST.CDS.399_mRNA) and (Ecoli_S20_assembly.RAST.CDS.3889 or Ecoli_S20_assembly.RAST.CDS.3889_mRNA or Ecoli_S20_assembly.RAST.CDS.400 or Ecoli_S20_assembly.RAST.CDS.400_mRNA).